One subsystem of Model Exported from COBRA Toolbox (emilpaulitz/PCM), a genome-scale metabolic model of an organism or community that the file does not name: 30 reactions and 18 genes.

1. Pyr kinase, EC 2.7.1.40
   Adenosine 5-diphosphate + Phosphoenolpyruvate + H+, proton -> Adenosine 5-triphosphate + Pyruvate  (chloroplast)
   Genes: ATZin9_1G38770 and ATZin9_3G32120

2. ATP:pyruvate,water phosphotransferase
   H2O, water + Adenosine 5-triphosphate + Pyruvate -> Adenosine 5-monophosphate + Orthophosphate + Phosphoenolpyruvate + 2 H+, proton  (chloroplast)
   Note: Evidence and GPR from Uniprot or BRENDA

3. Pyr kinase, EC 2.7.1.40
   Adenosine 5-diphosphate + Phosphoenolpyruvate + H+, proton -> Adenosine 5-triphosphate + Pyruvate  (chloroplast)
   Genes: ATZin9_3G32120 and ATZin9_5G51410

4. ATP:D-fructose-6-phosphate 1-phosphotransferase, EC 2.7.1.11
   Adenosine 5-triphosphate + H+, proton + D-Fructose 6-phosphate -> Adenosine 5-diphosphate + Fructose 1,6-bisphosphate  (chloroplast)
   Genes: ATZin9_2G23370

5. ATP:3-phospho-D-glycerate 1-phosphotransferase (reversible), EC 2.7.2.3
   Adenosine 5-diphosphate + 3-Phospho-D-glyceroyl phosphate -> Adenosine 5-triphosphate + 3-Phosphoglycerate  (chloroplast)
   Genes: ATZin9_1G50370

6. ATP:D-fructose-6-phosphate 1-phosphotransferase, EC 2.7.1.11
   Adenosine 5-triphosphate + H+, proton + D-Fructose 6-phosphate -> Adenosine 5-diphosphate + Fructose 1,6-bisphosphate  (chloroplast)
   Genes: ATZin9_5G59760

7. ATP:3-phospho-D-glycerate 1-phosphotransferase (reversible), EC 2.7.2.3
   Adenosine 5-diphosphate + 3-Phospho-D-glyceroyl phosphate -> Adenosine 5-triphosphate + 3-Phosphoglycerate  (chloroplast)
   Genes: ATZin9_3G21600

8. ATP:3-phospho-D-glycerate 1-phosphotransferase, EC 2.7.2.3
   Adenosine 5-triphosphate + 3-Phosphoglycerate -> Adenosine 5-diphosphate + 3-Phospho-D-glyceroyl phosphate  (chloroplast)
   Genes: ATZin9_1G50370

9. D-glyceraldehyde-3-phosphate:NAD+ oxidoreductase (phosphorylating) (reversible), EC 1.2.1.12
   Nicotinamide adenine dinucleotide - reduced + H+, proton + 3-Phospho-D-glyceroyl phosphate -> Orthophosphate + Glyceraldehyde 3-phosphate + Nicotinamide adenine dinucleotide  (chloroplast)
   Genes: ATZin9_1G25000

10. D-glyceraldehyde-3-phosphate aldose-ketose-isomerase, EC 5.3.1.1
   Glyceraldehyde 3-phosphate -> glycerone phosphate  (chloroplast)
   Genes: ATZin9_2G22250

11. D-glyceraldehyde-3-phosphate aldose-ketose-isomerase (reversible), EC 5.3.1.1
   glycerone phosphate -> Glyceraldehyde 3-phosphate  (chloroplast)
   Genes: ATZin9_2G22250

12. D-glyceraldehyde-3-phosphate:NAD+ oxidoreductase (phosphorylating), EC 1.2.1.12
   Orthophosphate + Glyceraldehyde 3-phosphate + Nicotinamide adenine dinucleotide -> Nicotinamide adenine dinucleotide - reduced + H+, proton + 3-Phospho-D-glyceroyl phosphate  (chloroplast)
   Genes: ATZin9_1G25000

13. D-glyceraldehyde-3-phosphate:NAD+ oxidoreductase (phosphorylating) (reversible), EC 1.2.1.12
   Nicotinamide adenine dinucleotide - reduced + H+, proton + 3-Phospho-D-glyceroyl phosphate -> Orthophosphate + Glyceraldehyde 3-phosphate + Nicotinamide adenine dinucleotide  (chloroplast)
   Genes: ATZin9_1G71100

14. D-glyceraldehyde-3-phosphate:NAD+ oxidoreductase (phosphorylating), EC 1.2.1.12
   Orthophosphate + Glyceraldehyde 3-phosphate + Nicotinamide adenine dinucleotide -> Nicotinamide adenine dinucleotide - reduced + H+, proton + 3-Phospho-D-glyceroyl phosphate  (chloroplast)
   Genes: ATZin9_1G71100

15. D-fructose-1,6-bisphosphate D-glyceraldehyde-3-phosphate-lyase (glycerone-phosphate-forming) (reversible), EC 4.1.2.13
   4 H+, proton + glycerone phosphate + Glyceraldehyde 3-phosphate -> Fructose 1,6-bisphosphate  (chloroplast)
   Genes: ATZin9_2G11410

16. D-Fructose-1,6-bisphosphate 1-phosphohydrolase, EC 3.1.3.11
   H2O, water + Fructose 1,6-bisphosphate -> Orthophosphate + 2 H+, proton + D-Fructose 6-phosphate  (chloroplast)
   Genes: ATZin9_3G49350

17. D-fructose-1,6-bisphosphate D-glyceraldehyde-3-phosphate-lyase (glycerone-phosphate-forming) (reversible), EC 4.1.2.13
   4 H+, proton + glycerone phosphate + Glyceraldehyde 3-phosphate -> Fructose 1,6-bisphosphate  (chloroplast)
   Genes: ATZin9_2G22430

18. D-fructose-1,6-bisphosphate D-glyceraldehyde-3-phosphate-lyase (glycerone-phosphate-forming), EC 4.1.2.13
   Fructose 1,6-bisphosphate -> 4 H+, proton + glycerone phosphate + Glyceraldehyde 3-phosphate  (chloroplast)
   Genes: ATZin9_2G11410

19. D-fructose-1,6-bisphosphate D-glyceraldehyde-3-phosphate-lyase (glycerone-phosphate-forming) (reversible), EC 4.1.2.13
   4 H+, proton + glycerone phosphate + Glyceraldehyde 3-phosphate -> Fructose 1,6-bisphosphate  (chloroplast)
   Genes: ATZin9_4G46240

20. D-fructose-1,6-bisphosphate D-glyceraldehyde-3-phosphate-lyase (glycerone-phosphate-forming), EC 4.1.2.13
   Fructose 1,6-bisphosphate -> 4 H+, proton + glycerone phosphate + Glyceraldehyde 3-phosphate  (chloroplast)
   Genes: ATZin9_2G22430

21. D-fructose-1,6-bisphosphate D-glyceraldehyde-3-phosphate-lyase (glycerone-phosphate-forming), EC 4.1.2.13
   Fructose 1,6-bisphosphate -> 4 H+, proton + glycerone phosphate + Glyceraldehyde 3-phosphate  (chloroplast)
   Genes: ATZin9_4G46240

22. alpha-D-Glucose 6-phosphate ketol-isomerase (reversible), EC 5.3.1.9
   D-Fructose 6-phosphate -> alpha-D-Glucose 6-phosphate  (chloroplast)
   Genes: ATZin9_4G32030

23. alpha-D-Glucose 6-phosphate ketol-isomerase, EC 5.3.1.9
   alpha-D-Glucose 6-phosphate -> D-Fructose 6-phosphate  (chloroplast)
   Genes: ATZin9_4G32030

24. ATP:3-phospho-D-glycerate 1-phosphotransferase, EC 2.7.2.3
   Adenosine 5-triphosphate + 3-Phosphoglycerate -> Adenosine 5-diphosphate + 3-Phospho-D-glyceroyl phosphate  (chloroplast)
   Genes: ATZin9_3G21600

25. D-phosphoglycerate 2,3-phosphomutase (reversible), EC 5.4.2.11
   3-Phosphoglycerate -> 2-Phosphoglycerate  (chloroplast)
   Genes: ATZin9_1G30470

26. 2-phospho-D-glycerate hydro-lyase (phosphoenolpyruvate-forming), EC 4.2.1.11
   2-Phosphoglycerate -> H2O, water + Phosphoenolpyruvate  (chloroplast)
   Genes: ATZin9_1G65890

27. 2-phospho-D-glycerate hydro-lyase (phosphoenolpyruvate-forming) (reversible), EC 4.2.1.11
   H2O, water + Phosphoenolpyruvate -> 2-Phosphoglycerate  (chloroplast)
   Genes: ATZin9_1G65890

28. D-phosphoglycerate 2,3-phosphomutase, EC 5.4.2.11
   2-Phosphoglycerate -> 3-Phosphoglycerate  (chloroplast)
   Genes: ATZin9_1G30470

29. D-phosphoglycerate 2,3-phosphomutase (reversible), EC 5.4.2.11
   3-Phosphoglycerate -> 2-Phosphoglycerate  (chloroplast)
   Genes: ATZin9_1G69670

30. D-phosphoglycerate 2,3-phosphomutase, EC 5.4.2.11
   2-Phosphoglycerate -> 3-Phosphoglycerate  (chloroplast)
   Genes: ATZin9_1G69670

Subsystem: MetaCyc:glycolysis I (from glucose 6-phosphate)